One subsystem of GCF_964246075.1 (pascalaldo/bigg_models_data), a genome-scale metabolic model of an organism or community that the file does not name: 80 reactions and 9 genes.
The model file names no subsystems; reactions are grouped by the subsystem or pathway that their identifiers have in BiGG, VMH, KEGG or MetaCyc, so a group may be only a fragment of its pathway.

1. 2 acyl acyl carrier protein glycerophospho glycerol acyltransferase  n C160
   2-Acyl-sn-glycero-3-phosphoglycerol (n-C16:1) + Cis-hexadec-9-enoyl-[acyl-carrier protein] (n-C16:1) -> Acyl carrier protein + Phosphatidylglycerol (dihexadec-9-enoyl, n-C16:1)  (cytosol)

2. 2 acyl acyl carrier protein glycerophospho glycerol acyltransferase  n C160
   2-Acyl-sn-glycero-3-phosphoethanolamine (n-C16:1) + Cis-hexadec-9-enoyl-[acyl-carrier protein] (n-C16:1) -> Acyl carrier protein + Phosphatidylethanolamine (dihexadec-9enoyl, n-C16:1)  (cytosol)

3. 2-acyl-glycerophospho-ethanolamine acyltransferase (n-C14:1)
   2-Acyl-sn-glycero-3-phosphoethanolamine (n-C14:1) + ATP + Tetradecenoate (n-C14:1) -> AMP + Phosphatidylethanolamine (ditetradec-7-enoyl, n-C14:1) + Diphosphate  (cytosol)

4. 2-acyl-glycerophospho-glycerol acyltransferase (n-C12:0)
   2-Acyl-sn-glycero-3-phosphoglycerol (n-C12:0) + ATP + Dodecanoate (n-C12:0) -> AMP + Phosphatidylglycerol (didodecanoyl, n-C12:0) + Diphosphate  (cytosol)

5. 2-acyl-glycerophospho-glycerol acyltransferase (n-C14:0)
   2-Acyl-sn-glycero-3-phosphoglycerol (n-C14:0) + ATP + Tetradecanoate (n-C14:0) -> AMP + Phosphatidylglycerol (ditetradecanoyl, n-C14:0) + Diphosphate  (cytosol)

6. 2-acyl-glycerophospho-glycerol acyltransferase (n-C16:0)
   2-Acyl-sn-glycero-3-phosphoglycerol (n-C16:0) + ATP + Hexadecanoate (n-C16:0) -> AMP + Phosphatidylglycerol (dihexadecanoyl, n-C16:0) + Diphosphate  (cytosol)

7. Cardiolipin synthase (n-C16:0)
   2 Phosphatidylglycerol (dihexadecanoyl, n-C16:0) <-> Cardiolipin (tetrahexadecanoyl, n-C16:0) + Glycerol  (cytosol)
   Genes: CLOINNGCF_964246075_04875

8. CLS
   CDP-1,2-dihexadecanoylglycerol + Phosphatidylglycerol (dihexadecanoyl, n-C16:0) <-> Cardiolipin (tetrahexadecanoyl, n-C16:0) + CMP + H+  (cytosol)

9. 2-acyl-glycerophospho-glycerol acyltransferase (n-C18:0)
   2-Acyl-sn-glycero-3-phosphoglycerol (n-C18:0) + ATP + Octadecanoate (n-C18:0) -> AMP + Phosphatidylglycerol (dioctadecanoyl, n-C18:0) + Diphosphate  (cytosol)

10. Diacylglycerol kinase (n-C14:0)
   1,2-Diacyl-sn-glycerol (ditetradecanoyl, n-C14:0) + ATP -> ADP + H+ + 1,2-ditetradecanoyl-sn-glycerol 3-phosphate  (cytosol)

11. CDP-diacylglycerol synthetase (n-C14:0), EC 2.7.7.41
   CTP + H+ + 1,2-ditetradecanoyl-sn-glycerol 3-phosphate -> CDP-1,2-ditetradecanoylglycerol + Diphosphate  (cytosol)
   Genes: CLOINNGCF_964246075_05485 or CLOINNGCF_964246075_12520

12. Phosphatidylglycerol synthase (n-C14:0)
   CDP-1,2-ditetradecanoylglycerol + Glycerol 3-phosphate -> CMP + H+ + Phosphatidylglycerophosphate (ditetradecanoyl, n-C14:0)  (cytosol)
   Genes: CLOINNGCF_964246075_10840

13. Diacylglycerol kinase (n-C14:1)
   1,2-Diacyl-sn-glycerol (ditetradec-7-enoyl, n-C14:1) + ATP -> ADP + H+ + 1,2-ditetradec-7-enoyl-sn-glycerol 3-phosphate  (cytosol)

14. CDP-diacylglycerol synthetase (n-C14:1), EC 2.7.7.41
   CTP + H+ + 1,2-ditetradec-7-enoyl-sn-glycerol 3-phosphate -> CDP-1,2-ditetradec-7-enoylglycerol + Diphosphate  (cytosol)
   Genes: CLOINNGCF_964246075_05485

15. Phosphatidylglycerol synthase (n-C14:1)
   CDP-1,2-ditetradec-7-enoylglycerol + Glycerol 3-phosphate -> CMP + H+ + Phosphatidylglycerophosphate (ditetradec-7-enoyl, n-C14:1)  (cytosol)
   Genes: CLOINNGCF_964246075_10840

16. Phosphatidylglycerol phosphate phosphatase (n-C14:1)
   H2O + Phosphatidylglycerophosphate (ditetradec-7-enoyl, n-C14:1) -> Phosphatidylglycerol (ditetradec-7-enoyl, n-C14:1) + Phosphate  (cytosol)

17. Diacylglycerol kinase (n-C16:0), EC 2.7.1.107
   1,2-Diacyl-sn-glycerol (dihexadecanoyl, n-C16:0) + ATP -> ADP + H+ + 1,2-dihexadecanoyl-sn-glycerol 3-phosphate  (cytosol)

18. CDP-diacylglycerol synthetase (n-C16:0), EC 2.7.7.41
   CTP + H+ + 1,2-dihexadecanoyl-sn-glycerol 3-phosphate -> CDP-1,2-dihexadecanoylglycerol + Diphosphate  (cytosol)
   Genes: CLOINNGCF_964246075_05485 or CLOINNGCF_964246075_12520

19. CDPPT160
   CDP-1,2-dihexadecanoylglycerol + Myo-Inositol -> CMP + H+ + Phosphatidyl 1D myo inositol  (cytosol)

20. Phosphatidylglycerol synthase (n-C16:0), EC 2.7.8.5
   CDP-1,2-dihexadecanoylglycerol + Glycerol 3-phosphate -> CMP + H+ + Phosphatidylglycerophosphate (dihexadecanoyl, n-C16:0)  (cytosol)
   Genes: CLOINNGCF_964246075_10840

21. Diacylglycerol kinase (n-C16:1)
   1,2-Diacyl-sn-glycerol (dihexadec-9-enoyl, n-C16:1) + ATP -> ADP + H+ + 1,2-dihexadec-9-enoyl-sn-glycerol 3-phosphate  (cytosol)

22. CDP-diacylglycerol synthetase (n-C16:1), EC 2.7.7.41
   CTP + H+ + 1,2-dihexadec-9-enoyl-sn-glycerol 3-phosphate -> CDP-1,2-dihexadec-9-enoylglycerol + Diphosphate  (cytosol)
   Genes: CLOINNGCF_964246075_05485 or CLOINNGCF_964246075_12520

23. Phosphatidylglycerol synthase (n-C16:1), EC 2.7.8.5
   CDP-1,2-dihexadec-9-enoylglycerol + Glycerol 3-phosphate -> CMP + H+ + Phosphatidylglycerophosphate (dihexadec-9-enoyl, n-C16:1)  (cytosol)
   Genes: CLOINNGCF_964246075_10840

24. Diacylglycerol kinase (n-C18:0)
   1,2-Diacyl-sn-glycerol (dioctadecanoyl, n-C18:0) + ATP -> ADP + H+ + 1,2-dioctadecanoyl-sn-glycerol 3-phosphate  (cytosol)

25. CDP-diacylglycerol synthetase (n-C18:0), EC 2.7.7.41
   CTP + H+ + 1,2-dioctadecanoyl-sn-glycerol 3-phosphate -> CDP-1,2-dioctadecanoylglycerol + Diphosphate  (cytosol)
   Genes: CLOINNGCF_964246075_05485 or CLOINNGCF_964246075_12520

26. Phosphatidylglycerol synthase (n-C18:0), EC 2.7.8.5
   CDP-1,2-dioctadecanoylglycerol + Glycerol 3-phosphate -> CMP + H+ + Phosphatidylglycerophosphate (dioctadecanoyl, n-C18:0)  (cytosol)
   Genes: CLOINNGCF_964246075_10840

27. Diacylglycerol kinase (n-C18:1)
   1,2-Diacyl-sn-glycerol (dioctadec-11-enoyl, n-C18:1) + ATP -> ADP + H+ + 1,2-dioctadec-11-enoyl-sn-glycerol 3-phosphate  (cytosol)

28. CDP-diacylglycerol synthetase (n-C18:1), EC 2.7.7.41
   CTP + H+ + 1,2-dioctadec-11-enoyl-sn-glycerol 3-phosphate -> CDP-1,2-dioctadec-11-enoylglycerol + Diphosphate  (cytosol)
   Genes: CLOINNGCF_964246075_05485 or CLOINNGCF_964246075_12520

29. Phosphatidylglycerol synthase (n-C18:1), EC 2.7.8.5
   CDP-1,2-dioctadec-11-enoylglycerol + Glycerol 3-phosphate -> CMP + H+ + Phosphatidylglycerophosphate (dioctadec-11-enoyl, n-C18:1)  (cytosol)
   Genes: CLOINNGCF_964246075_10840

30. Phosphatidylglycerol phosphate phosphatase (n-C18:1), EC 3.1.3.27
   H2O + Phosphatidylglycerophosphate (dioctadec-11-enoyl, n-C18:1) -> Phosphatidylglycerol (dioctadec-11-enoyl, n-C18:1) + Phosphate  (cytosol)

31. Glycerol 3 phosphate dehydrogenase  NAD, EC 1.1.1.8, 1.1.1.94
   Dihydroxyacetone phosphate + H+ + Nicotinamide adenine dinucleotide - reduced <-> Glycerol 3-phosphate + Nicotinamide adenine dinucleotide  (cytosol)
   Genes: CLOINNGCF_964246075_00715 or CLOINNGCF_964246075_15000 or CLOINNGCF_964246075_20270

32. Glycerol-3-phosphate acyltransferase (C12:0), EC 2.3.1.15
   Dodecanoyl-ACP (n-C12:0ACP) + Glycerol 3-phosphate -> 1-dodecanoyl-sn-glycerol 3-phosphate + Acyl carrier protein  (cytosol)

33. 1-tetradecanoyl-sn-glycerol 3-phosphate O-acyltransferase (n-C12:0), EC 2.3.1.51
   1-dodecanoyl-sn-glycerol 3-phosphate + Dodecanoyl-ACP (n-C12:0ACP) -> Acyl carrier protein + 1,2-didodecanoyl-sn-glycerol 3-phosphate  (cytosol)
   Genes: CLOINNGCF_964246075_03590

34. CDP-diacylglycerol synthetase (n-C12:0), EC 2.7.7.41
   CTP + H+ + 1,2-didodecanoyl-sn-glycerol 3-phosphate -> CDP-1,2-didodecanoylglycerol + Diphosphate  (cytosol)
   Genes: CLOINNGCF_964246075_05485 or CLOINNGCF_964246075_12520

35. Phosphatidylglycerol synthase (n-C12:0), EC 2.7.8.5
   CDP-1,2-didodecanoylglycerol + Glycerol 3-phosphate -> CMP + H+ + Phosphatidylglycerophosphate (didodecanoyl, n-C12:0)  (cytosol)
   Genes: CLOINNGCF_964246075_10840

36. Phosphatidylserine syntase (n-C12:0), EC 2.7.8.8
   CDP-1,2-didodecanoylglycerol + L-Serine -> CMP + H+ + Phosphatidylserine (didodecanoyl, n-C12:0)  (cytosol)

37. Phosphatidylserine decarboxylase (n-C12:0), EC 4.1.1.65
   H+ + Phosphatidylserine (didodecanoyl, n-C12:0) -> CO2 + Phosphatidylethanolamine (didodecanoyl, n-C12:0)  (cytosol)

38. Glycerol-3-phosphate acyltransferase (C16:1), EC 2.3.1.15
   Glycerol 3-phosphate + Cis-hexadec-9-enoyl-[acyl-carrier protein] (n-C16:1) -> 1-hexadec-9-enoyl-sn-glycerol 3-phosphate + Acyl carrier protein  (cytosol)

39. 1-hexadec-7-enoyl-sn-glycerol 3-phosphate O-acyltransferase (n-C16:1), EC 2.3.1.51
   1-hexadec-9-enoyl-sn-glycerol 3-phosphate + Cis-hexadec-9-enoyl-[acyl-carrier protein] (n-C16:1) -> Acyl carrier protein + 1,2-dihexadec-9-enoyl-sn-glycerol 3-phosphate  (cytosol)
   Genes: CLOINNGCF_964246075_03590

40. Glycerophosphodiester phosphodiesterase (Glycerophosphoethanolamine), EC 3.1.4.2, 3.1.4.46
   Sn-Glycero-3-phosphoethanolamine + H2O -> Ethanolamine + Glycerol 3-phosphate + H+  (cytosol)

41. Glycerophosphodiester phosphodiesterase (Glycerophosphoglycerol), EC 3.1.4.46
   Glycerophosphoglycerol + H2O -> Glycerol 3-phosphate + Glycerol + H+  (cytosol)

42. Lysophospholipase L2 (2-acylglycerophosphotidate, n-C16:1)
   2-hexadec-9-enoyl-sn-glycerol 3-phosphate + H2O -> Glycerol 3-phosphate + 2 H+ + Hexadecenoate (n-C16:1)  (cytosol)

43. Phosphatidate phosphatase (periplasmic, n-C16:0), EC 3.1.3.4
   H2O + 1,2-dihexadecanoyl-sn-glycerol 3-phosphate -> 1,2-Diacyl-sn-glycerol (dihexadecanoyl, n-C16:0) + Phosphate  (periplasm)

44. Phosphatidylglycerol phosphate phosphatase (periplasm, n-C14:0), EC 3.1.3.27
   H2O + Phosphatidylglycerophosphate (didodecanoyl, n-C12:0) -> Phosphatidylglycerol (didodecanoyl, n-C12:0) + Phosphate  (periplasm)

45. Phospholipase A1 (phosphatidylglycerol, n-C12:0) (periplasm)
   H2O + Phosphatidylglycerol (didodecanoyl, n-C12:0) -> 2-Acyl-sn-glycero-3-phosphoglycerol (n-C12:0) + Dodecanoate (n-C12:0) + H+  (periplasm)

46. Phospholipase A2 (phosphatidylglycerol, n-C12:0) (periplasm)
   H2O + Phosphatidylglycerol (didodecanoyl, n-C12:0) -> 1-Acyl-sn-glycero-3-phosphoglycerol (n-C12:0) + Dodecanoate (n-C12:0) + H+  (periplasm)

47. Lysophospholipase L1 (2-acylglycerophosphoglycerol, n-C12:0) (periplasm)
   1-Acyl-sn-glycero-3-phosphoglycerol (n-C12:0) + H2O -> Dodecanoate (n-C12:0) + Glycerophosphoglycerol + H+  (periplasm)

48. Phosphatidylglycerol phosphate phosphatase (periplasm, n-C14:0)
   H2O + Phosphatidylglycerophosphate (ditetradecanoyl, n-C14:0) -> Phosphatidylglycerol (ditetradecanoyl, n-C14:0) + Phosphate  (periplasm)

49. Cardiolipin synthase (periplasmic, n-C14:0)
   2 Phosphatidylglycerol (ditetradecanoyl, n-C14:0) <-> Cardiolipin (tetratetradecanoyl, n-C14:0) + Glycerol  (periplasm)

50. Cardiolipin hydrolase (periplasm, n-C14:0)
   Cardiolipin (tetratetradecanoyl, n-C14:0) + H2O -> H+ + 1,2-ditetradecanoyl-sn-glycerol 3-phosphate + Phosphatidylglycerol (ditetradecanoyl, n-C14:0)  (periplasm)

51. Phosphatidate phosphatase (periplasmic, n-C14:0)
   H2O + 1,2-ditetradecanoyl-sn-glycerol 3-phosphate -> 1,2-Diacyl-sn-glycerol (ditetradecanoyl, n-C14:0) + Phosphate  (periplasm)

52. Phospholipase A1 (phosphatidylglycerol, n-C14:0) (periplasm)
   H2O + Phosphatidylglycerol (ditetradecanoyl, n-C14:0) -> 2-Acyl-sn-glycero-3-phosphoglycerol (n-C14:0) + H+ + Tetradecanoate (n-C14:0)  (periplasm)

53. Cardiolipin synthase (periplasmic, n-C14:1)
   2 Phosphatidylglycerol (ditetradec-7-enoyl, n-C14:1) <-> Cardiolipin (tetratetradec-7-enoyl, n-C14:1) + Glycerol  (periplasm)

54. Cardiolipin hydrolase (periplasm, n-C14:1)
   Cardiolipin (tetratetradec-7-enoyl, n-C14:1) + H2O -> H+ + 1,2-ditetradec-7-enoyl-sn-glycerol 3-phosphate + Phosphatidylglycerol (ditetradec-7-enoyl, n-C14:1)  (periplasm)

55. Phosphatidate phosphatase (periplasmic, n-C14:1)
   H2O + 1,2-ditetradec-7-enoyl-sn-glycerol 3-phosphate -> 1,2-Diacyl-sn-glycerol (ditetradec-7-enoyl, n-C14:1) + Phosphate  (periplasm)

56. Cardiolipin synthase (periplasmic, n-C16:1)
   2 Phosphatidylglycerol (dihexadec-9-enoyl, n-C16:1) <-> Cardiolipin (tetrahexadec-9-enoyl, n-C16:1) + Glycerol  (periplasm)

57. Cardiolipin hydrolase (periplasm, n-C16:1)
   Cardiolipin (tetrahexadec-9-enoyl, n-C16:1) + H2O -> H+ + 1,2-dihexadec-9-enoyl-sn-glycerol 3-phosphate + Phosphatidylglycerol (dihexadec-9-enoyl, n-C16:1)  (periplasm)

58. Phosphatidate phosphatase (periplasmic, n-C16:1)
   H2O + 1,2-dihexadec-9-enoyl-sn-glycerol 3-phosphate -> 1,2-Diacyl-sn-glycerol (dihexadec-9-enoyl, n-C16:1) + Phosphate  (periplasm)

59. Phospholipase A1 (phosphatidate, n-C16:1) (periplasm)
   H2O + 1,2-dihexadec-9-enoyl-sn-glycerol 3-phosphate -> 2-hexadec-9-enoyl-sn-glycerol 3-phosphate + Hexadecenoate (n-C16:1)  (periplasm)

60. Phospholipase A1 (phosphatidylglycerol, n-C16:1) (periplasm)
   H2O + Phosphatidylglycerol (dihexadec-9-enoyl, n-C16:1) -> 2-Acyl-sn-glycero-3-phosphoglycerol (n-C16:1) + H+ + Hexadecenoate (n-C16:1)  (periplasm)

61. Cardiolipin synthase (periplasmic, n-C18:0)
   2 Phosphatidylglycerol (dioctadecanoyl, n-C18:0) <-> Cardiolipin (tetraoctadecanoyl, n-C18:0) + Glycerol  (periplasm)

62. Cardiolipin hydrolase (periplasm, n-C18:0)
   Cardiolipin (tetraoctadecanoyl, n-C18:0) + H2O -> H+ + 1,2-dioctadecanoyl-sn-glycerol 3-phosphate + Phosphatidylglycerol (dioctadecanoyl, n-C18:0)  (periplasm)

63. Phosphatidate phosphatase (periplasmic, n-C18:0)
   H2O + 1,2-dioctadecanoyl-sn-glycerol 3-phosphate -> 1,2-Diacyl-sn-glycerol (dioctadecanoyl, n-C18:0) + Phosphate  (periplasm)

64. Phospholipase A1 (phosphatidylglycerol, n-C18:0) (periplasm)
   H2O + Phosphatidylglycerol (dioctadecanoyl, n-C18:0) -> 2-Acyl-sn-glycero-3-phosphoglycerol (n-C18:0) + H+ + Octadecanoate (n-C18:0)  (periplasm)

65. Cardiolipin synthase (periplasmic, n-C18:1)
   2 Phosphatidylglycerol (dioctadec-11-enoyl, n-C18:1) <-> Cardiolipin (tetraoctadec-11-enoyl, n-C18:1) + Glycerol  (periplasm)

66. Cardiolipin hydrolase (periplasm, n-C18:1)
   Cardiolipin (tetraoctadec-11-enoyl, n-C18:1) + H2O -> H+ + 1,2-dioctadec-11-enoyl-sn-glycerol 3-phosphate + Phosphatidylglycerol (dioctadec-11-enoyl, n-C18:1)  (periplasm)

67. Phosphatidate phosphatase (periplasmic, n-C18:1)
   H2O + 1,2-dioctadec-11-enoyl-sn-glycerol 3-phosphate -> 1,2-Diacyl-sn-glycerol (dioctadec-11-enoyl, n-C18:1) + Phosphate  (periplasm)

68. Phosphatidylglycerol phosphate phosphatase (periplasm, n-C14:1)
   H2O + Phosphatidylglycerophosphate (ditetradec-7-enoyl, n-C14:1) -> Phosphatidylglycerol (ditetradec-7-enoyl, n-C14:1) + Phosphate  (periplasm)

69. Phosphatidylglycerol phosphate phosphatase (periplasm, n-C16:0), EC 3.1.3.27
   H2O + Phosphatidylglycerophosphate (dihexadecanoyl, n-C16:0) -> Phosphatidylglycerol (dihexadecanoyl, n-C16:0) + Phosphate  (periplasm)

70. Phospholipase A1 (phosphatidylglycerol, n-C16:0) (periplasm)
   H2O + Phosphatidylglycerol (dihexadecanoyl, n-C16:0) -> 2-Acyl-sn-glycero-3-phosphoglycerol (n-C16:0) + H+ + Hexadecanoate (n-C16:0)  (periplasm)

71. Phosphatidylglycerol phosphate phosphatase (periplasm, n-C16:1), EC 3.1.3.27
   H2O + Phosphatidylglycerophosphate (dihexadec-9-enoyl, n-C16:1) -> Phosphatidylglycerol (dihexadec-9-enoyl, n-C16:1) + Phosphate  (periplasm)

72. Phosphatidylglycerol phosphate phosphatase (periplasm, n-C18:0), EC 3.1.3.27
   H2O + Phosphatidylglycerophosphate (dioctadecanoyl, n-C18:0) -> Phosphatidylglycerol (dioctadecanoyl, n-C18:0) + Phosphate  (periplasm)

73. Phosphatidylglycerol phosphate phosphatase (periplasm, n-C18:1), EC 3.1.3.27
   H2O + Phosphatidylglycerophosphate (dioctadec-11-enoyl, n-C18:1) -> Phosphatidylglycerol (dioctadec-11-enoyl, n-C18:1) + Phosphate  (periplasm)

74. Phospholipase A1 (phosphatidylethanolamine, n-C14:1) (periplasm)
   H2O + Phosphatidylethanolamine (ditetradec-7-enoyl, n-C14:1) -> 2-Acyl-sn-glycero-3-phosphoethanolamine (n-C14:1) + H+ + Tetradecenoate (n-C14:1)  (periplasm)

75. Phospholipase A1 (phosphatidylethanolamine, n-C16:1) (periplasm)
   H2O + Phosphatidylethanolamine (dihexadec-9enoyl, n-C16:1) -> 2-Acyl-sn-glycero-3-phosphoethanolamine (n-C16:1) + H+ + Hexadecenoate (n-C16:1)  (periplasm)

76. Phospholipase A2 (phosphatidate, n-C12:0) (periplasm), EC 3.1.1.4
   H2O + 1,2-didodecanoyl-sn-glycerol 3-phosphate -> 1-dodecanoyl-sn-glycerol 3-phosphate + Dodecanoate (n-C12:0) + H+  (periplasm)

77. Lysophospholipase L1 (2-acylglycerophosphotidate, n-C12:0) (periplasm), EC 3.1.1.5
   1-dodecanoyl-sn-glycerol 3-phosphate + H2O -> Dodecanoate (n-C12:0) + Glycerol 3-phosphate + H+  (periplasm)

78. Phospholipase A2 (phosphatidylethanolamine, n-C12:0) (periplasm)
   H2O + Phosphatidylethanolamine (didodecanoyl, n-C12:0) -> 1-Acyl-sn-glycero-3-phosphoethanolamine (n-C12:0) + Dodecanoate (n-C12:0) + H+  (periplasm)

79. Lysophospholipase L1 (2-acylglycerophosphoethanolamine, n-C12:0) (periplasm)
   1-Acyl-sn-glycero-3-phosphoethanolamine (n-C12:0) + H2O -> Dodecanoate (n-C12:0) + Sn-Glycero-3-phosphoethanolamine + H+  (periplasm)

80. Sulfite reductase
   5 H+ + 3 Nicotinamide adenine dinucleotide - reduced + Sulfite -> 3 H2O + Hydrogen sulfide + 3 Nicotinamide adenine dinucleotide  (cytosol)
   Genes: CLOINNGCF_964246075_03670

Genes: CLOINNGCF_964246075_03590, CLOINNGCF_964246075_04875, CLOINNGCF_964246075_05485, CLOINNGCF_964246075_12520, CLOINNGCF_964246075_00715, CLOINNGCF_964246075_15000, CLOINNGCF_964246075_20270, CLOINNGCF_964246075_10840, CLOINNGCF_964246075_03670

Subsystem: Glycerophospholipid metabolism